De Novo Triacylglycerol Biosynthesis TG(14:1(9Z)/22:0/20:3(8Z,11Z,14Z)) (PW141675)

Organism: Mus musculus
Category: Metabolic
Propagated by homology from PW033504

Description:
A triglyceride (TG, triacylglycerol, TAG, or triacylglyceride) is an ester derived from glycerol and three fatty acids. Triglycerides are the main constituents of body fat in humans and other animals, as well as vegetable fat. They are also present in the blood to enable the bidirectional transference of adipose fat and blood glucose from the liver, and are a major component of human skin oils. (Wikipedia) De novo biosynthesis of triglycerides is also known as the phosphatidic acid pathway, and it is mainly associated with the liver and adipose tissue. All membrane-localized enzymes are coloured dark green in the image. First, dihydroxyacetone phosphate (or glycerone phosphate) from glycolysis is used by the cytosolic enzyme glycerol-3-phosphate dehydrogenase [NAD(+)] to synthesize sn-glycerol 3-phosphate. Second, the mitochondrial outer membrane enzyme glycerol-3-phosphate acyltransferase esterifies an acyl-group to the sn-1 position of sn-glycerol 3-phosphate to form 1-acyl-sn-glycerol 3-phosphate (lysophosphatidic acid or LPA). The next three steps are localized to the endoplasmic reticulum membrane. The enzyme 1-acyl-sn-glycerol-3-phosphate acyltransferase converts LPA into phosphatidic acid (1,2-diacyl-sn-glycerol 3-phosphate) by esterifying an acyl-group to the sn-2 position of the glycerol backbone. Next, magnesium-dependent phosphatidate phosphatase catalyzes the conversion of phosphatidic acid into diacylglycerol. Last, the enzyme diacylglycerol O-acyltransferase synthesizes triacylglycerol from diacylglycerol and a fatty acyl-CoA.

Reactions among these elements:
1. Dihydroxyacetone phosphate + NADH => Glycerol 3-phosphate + NAD; enzyme: Glycerol-3-phosphate dehydrogenase [NAD(+)], cytoplasmic (Gpd1)
2. Myristoleoyl-CoA + Glycerol 3-phosphate => Coenzyme A + LysoPA(14:1(9Z)/0:0); enzyme: Glycerol-3-phosphate acyltransferase (Gpam)
3. LysoPA(14:1(9Z)/0:0) + Docosanoyl-CoA => Coenzyme A + PA(14:1(9Z)/22:0); enzyme: 1-Acyl-sn-glycerol-3-phosphate acyltransferase (Agpat2)
4. PA(14:1(9Z)/22:0) + Water => DG(14:1(9Z)/22:0/0:0) + Phosphate; enzyme: Phosphatidate phosphatase (Lpin1)
5. DG(14:1(9Z)/22:0/0:0) + Dihomo-γ-Linolenoyl-CoA => TG(14:1(9Z)/22:0/20:3(8Z,11Z,14Z)) + Coenzyme A; enzyme: Diacylglycerol O-acyltransferase

Proteins:
Glycerol-3-phosphate dehydrogenase [NAD(+)], cytoplasmic (Gpd1, P13707); Glycerol-3-phosphate dehydrogenase [NAD(+)], cytoplasmic (Gpd1, Q5DTS5); Glycerol-3-phosphate acyltransferase; 1-acyl-sn-glycerol-3-phosphate acyltransferase

Genes in the diagram:
Gpam, Agpat1, Lpin1, Dgat1

Metabolites:
Coenzyme A; DG(14:1(9Z)/22:0/0:0); Dihomo-γ-Linolenoyl-CoA; Dihydroxyacetone phosphate; Docosanoyl-CoA; Glycerol 3-phosphate; Hydrogen Ion; LysoPA(14:1(9Z)/0:0); Myristoleoyl-CoA; NAD; NADH; PA(14:1(9Z)/22:0); Phosphate; TG(14:1(9Z)/22:0/20:3(8Z,11Z,14Z)); Water